A KEGG organism pathway
Organism: Bacillus cabrialesii (Prokaryotes > Bacteria > Bacilli > Bacillus) (part 4 of 8)
The steps and any description are KEGG's general ones. This genome's genes are matched to them by orthology.

[Reaction sequence 49]
2) Guanosine <=> Guanine. Guanosine + Orthophosphate <=> Guanine + alpha-D-Ribose 1-phosphate (R02147, EC 2.4.2.1). Catalysed by purine-nucleoside phosphorylase: EFK13_11915; purine-nucleoside phosphorylase: deoD; purine-nucleoside/S-methyl-5'-thioadenosine phosphorylase / adenosine deaminase: pgeF.
3) Guanine <=> Xanthine. Guanine + H2O <=> Xanthine + Ammonia (R01676, EC 3.5.4.3). Catalysed by guanine deaminase: EFK13_07360.
4) Xanthine <=> Urate. Reaction R02103 (pucD, pucC, pucE), as in step 7 of reaction sequence 28.

[Reaction sequence 50]
1) 5-(2-Hydroxyethyl)-4-methylthiazole <=> 4-Methyl-5-(2-phosphooxyethyl)thiazole. ATP + 5-(2-Hydroxyethyl)-4-methylthiazole <=> ADP + 4-Methyl-5-(2-phosphooxyethyl)thiazole (R04448, EC 2.7.1.50). Catalysed by hydroxyethylthiazole kinase: thiM (EFK13_19710).
2) New starting compound: 4-Amino-5-hydroxymethyl-2-methylpyrimidine <=> 4-Amino-2-methyl-5-(phosphooxymethyl)pyrimidine. ATP + 4-Amino-5-hydroxymethyl-2-methylpyrimidine <=> ADP + 4-Amino-2-methyl-5-(phosphooxymethyl)pyrimidine (R03471, EC 2.7.1.49). Catalysed by hydroxymethylpyrimidine/phosphomethylpyrimidine kinase: thiD.
3) 4-Amino-2-methyl-5-(phosphooxymethyl)pyrimidine <=> 4-Amino-5-hydroxymethyl-2-methylpyrimidine diphosphate. Reaction R04509 (thiD), as in step 7 of reaction sequence 17.
4) 4-Amino-5-hydroxymethyl-2-methylpyrimidine diphosphate + 4-Methyl-5-(2-phosphooxyethyl)thiazole <=> Thiamin monophosphate. 4-Amino-5-hydroxymethyl-2-methylpyrimidine diphosphate + 4-Methyl-5-(2-phosphooxyethyl)thiazole <=> Diphosphate + Thiamin monophosphate (R03223, EC 2.5.1.3). Catalysed by thiamine-phosphate pyrophosphorylase: thiE.

[Reaction sequence 51]
1) 3-Phospho-D-glycerate <=> 3-Phosphonooxypyruvate. 3-Phospho-D-glycerate + NAD+ <=> 3-Phosphonooxypyruvate + NADH + H+ (R01513, EC 1.1.1.95). Catalysed by D-3-phosphoglycerate dehydrogenase / 2-oxoglutarate reductase: EFK13_10280, serA (EFK13_11705).
2) 3-Phosphonooxypyruvate <=> O-Phospho-L-serine. O-Phospho-L-serine + 2-Oxoglutarate <=> 3-Phosphonooxypyruvate + L-Glutamate (R04173, EC 2.6.1.52). Catalysed by phosphoserine aminotransferase: serC (EFK13_05680).
3) O-Phospho-L-serine <=> L-Serine. O-Phospho-L-serine + H2O <=> L-Serine + Orthophosphate (R00582, EC 3.1.3.3). Catalysed by phosphoserine phosphatase: EFK13_14720.

[Reaction sequence 52]
1) Dimethylallyl diphosphate + Isopentenyl diphosphate <=> Geranyl diphosphate. Dimethylallyl diphosphate + Isopentenyl diphosphate <=> Diphosphate + Geranyl diphosphate (R01658, EC 2.5.1.1). Catalysed by geranylgeranyl diphosphate synthase, type II: EFK13_12345.
2) Geranyl diphosphate + Isopentenyl diphosphate <=> trans,trans-Farnesyl diphosphate. Geranyl diphosphate + Isopentenyl diphosphate <=> Diphosphate + trans,trans-Farnesyl diphosphate (R02003, EC 2.5.1.10). Catalysed by geranylgeranyl diphosphate synthase, type II: EFK13_12345.
3) trans,trans-Farnesyl diphosphate + Isopentenyl diphosphate <=> Geranylgeranyl diphosphate. trans,trans-Farnesyl diphosphate + Isopentenyl diphosphate <=> Diphosphate + Geranylgeranyl diphosphate (R02061, EC 2.5.1.29). Catalysed by geranylgeranyl diphosphate synthase, type II: EFK13_12345.

[Reaction sequence 53]
1) L-Glutamate <=> L-Glutamyl 5-phosphate. ATP + L-Glutamate <=> ADP + L-Glutamyl 5-phosphate (R00239, EC 2.7.2.11). Catalysed by glutamate 5-kinase: proB (EFK13_07330), proB (EFK13_10215).
2) L-Glutamyl 5-phosphate <=> L-Glutamate 5-semialdehyde. L-Glutamate 5-semialdehyde + Orthophosphate + NADP+ <=> L-Glutamyl 5-phosphate + NADPH + H+ (R03313, EC 1.2.1.41). Catalysed by glutamate-5-semialdehyde dehydrogenase: proA (EFK13_07335).
3) L-Glutamate 5-semialdehyde <=> (S)-1-Pyrroline-5-carboxylate. L-Glutamate 5-semialdehyde <=> (S)-1-Pyrroline-5-carboxylate + H2O (R03314). Non-enzymatic.
4) (S)-1-Pyrroline-5-carboxylate <=> L-Proline. Reaction R01251 (proG, proC), as in step 3 of reaction sequence 48.

[Reaction sequence 54]
1) Nitrate <=> Nitrite. Nitrite + Acceptor + H2O <=> Nitrate + Reduced acceptor (R00798, EC 1.7.99.-). Catalysed by nitrate reductase / nitrite oxidoreductase, alpha subunit: EFK13_19190; nitrate reductase / nitrite oxidoreductase, beta subunit: narH (EFK13_19185); assimilatory nitrate reductase catalytic subunit: nasC (EFK13_02050); nitrate reductase gamma subunit: narI (EFK13_19175).
2) Nitrite <=> Ammonia. Ammonia + 3 NAD+ + 2 H2O <=> Nitrite + 3 NADH + 3 H+ (R00787, EC 1.7.1.4). Catalysed by nitrite reductase [NAD(P)H] small subunit: nirD (EFK13_02040); nitrite reductase [NAD(P)H] large subunit: nasD (EFK13_02045), nirB (EFK13_02055). Alternatively: Ammonia + 3 NADP+ + 2 H2O <=> Nitrite + 3 NADPH + 3 H+ (R00789, EC 1.7.1.4). Catalysed by nitrite reductase [NAD(P)H] small subunit: nirD; nitrite reductase [NAD(P)H] large subunit: nasD, nirB.

[Reaction sequence 55]
1) Phosphatidate <=> CDP-diacylglycerol. CTP + Phosphatidate <=> Diphosphate + CDP-diacylglycerol (R01799, EC 2.7.7.41). Catalysed by phosphatidate cytidylyltransferase: cdsA (EFK13_09100).
2) CDP-diacylglycerol <=> Phosphatidylserine. CDP-diacylglycerol + L-Serine <=> CMP + Phosphatidylserine (R01800, EC 2.7.8.8). Catalysed by CDP-diacylglycerol---serine O-phosphatidyltransferase: pssA (EFK13_01515), pssA (EFK13_13135).
3) Phosphatidylserine <=> Phosphatidylethanolamine. Phosphatidylserine <=> Phosphatidylethanolamine + CO2 (R02055, EC 4.1.1.65). Catalysed by phosphatidylserine decarboxylase: EFK13_01525.

[Reaction sequence 56]
1) Carbamoyl phosphate + L-Ornithine <=> L-Citrulline. Carbamoyl phosphate + L-Ornithine <=> Orthophosphate + L-Citrulline (R01398, EC 2.1.3.3). Catalysed by ornithine carbamoyltransferase: argF (EFK13_06295).
2) L-Citrulline + L-Aspartate <=> N-(L-Arginino)succinate. ATP + L-Citrulline + L-Aspartate <=> AMP + Diphosphate + N-(L-Arginino)succinate (R01954, EC 6.3.4.5). Catalysed by argininosuccinate synthase: EFK13_14980.
3) N-(L-Arginino)succinate <=> L-Arginine + Fumarate. N-(L-Arginino)succinate <=> Fumarate + L-Arginine (R01086, EC 4.3.2.1). Catalysed by argininosuccinate lyase: argH (EFK13_14975).

[Reaction sequence 57]
1) D-Glucose 6-phosphate <=> 3-Dehydro-D-glucose 6-phosphate. D-Glucose 6-phosphate + NAD+ <=> 3-Dehydro-D-glucose 6-phosphate + NADH + H+ (R10519, EC 1.1.1.361). Catalysed by glucose-6-phosphate 3-dehydrogenase: ntdC (EFK13_05945).
2) 3-Dehydro-D-glucose 6-phosphate <=> Kanosamine 6-phosphate. Kanosamine 6-phosphate + 2-Oxoglutarate <=> 3-Dehydro-D-glucose 6-phosphate + L-Glutamate (R10698, EC 2.6.1.104). Catalysed by 3-dehydro-glucose-6-phosphate---glutamate transaminase: EFK13_05955.
3) Kanosamine 6-phosphate <=> Kanosamine. Kanosamine 6-phosphate + H2O <=> Kanosamine + Orthophosphate (R10547, EC 3.1.3.92). Catalysed by kanosamine-6-phosphate phosphatase: ntdB (EFK13_05950).

[Reaction sequence 58]
1) Octanoyl-[acp] <=> [Glycine cleavage system H]-N6-octanoyl-L-lysine. Octanoyl-[acp] + Glycine cleavage system H <=> [Glycine cleavage system H]-N6-octanoyl-L-lysine + Acyl-carrier protein (R12428, EC 2.3.1.181). Catalysed by lipoyl(octanoyl) transferase: lipM (EFK13_12470).
2) [Glycine cleavage system H]-N6-octanoyl-L-lysine <=> Dihydrolipoylprotein. [Glycine cleavage system H]-N6-octanoyl-L-lysine + [Fe-S] cluster scaffold protein carrying a [4Fe-4S]2+ cluster + 2 S-Adenosyl-L-methionine + 2 Reduced [2Fe-2S] ferredoxin + 8 H+ <=> Dihydrolipoylprotein + [Fe-S] cluster scaffold protein + 2 Hydrogen sulfide + 4 Fe2+ + 2 L-Methionine + 2 5'-Deoxyadenosine + 2 Oxidized [2Fe-2S] ferredoxin (R12424, EC 2.8.1.8). Catalysed by lipoyl synthase: lipA (EFK13_16570).
3) Dihydrolipoylprotein <=> Enzyme N6-(dihydrolipoyl)lysine. Dihydrolipoylprotein + Lipoyl-carrier protein E2 <=> Glycine cleavage system H + Enzyme N6-(dihydrolipoyl)lysine (R12432, EC 2.3.1.204). Catalysed by lipoyl-[GcvH]:protein N-lipoyltransferase: ywfL (EFK13_19380).

[Reaction sequence 59]
1) L-Serine <=> O-Acetyl-L-serine. L-Serine + Acetyl-CoA <=> O-Acetyl-L-serine + CoA (R00586, EC 2.3.1.30). Catalysed by serine O-acetyltransferase: cysE (EFK13_00615).
2) O-Acetyl-L-serine + Hydrogen sulfide <=> L-Cysteine. O-Acetyl-L-serine + Hydrogen sulfide <=> L-Cysteine + Acetate (R00897, EC 2.5.1.47). Catalysed by cysteine synthase: cysK (EFK13_00440), cysK (EFK13_15240).

[Reaction sequence 60]
1) Acetyl-CoA <=> Acetyl phosphate. Acetyl-CoA + Orthophosphate <=> CoA + Acetyl phosphate (R00230, EC 2.3.1.8). Catalysed by phosphate acetyltransferase: pta (EFK13_19390).
2) Acetyl phosphate <=> Acetate. ATP + Acetate <=> ADP + Acetyl phosphate (R00315, EC 2.7.2.1). Catalysed by acetate kinase: EFK13_14990.

[Reaction sequence 61 (genes listed for only part of it)]
1) Palmitoyl-CoA <=> trans-Hexadec-2-enoyl-CoA. Reaction R01279. No gene is listed for this step.
2) trans-Hexadec-2-enoyl-CoA <=> (S)-3-Hydroxyhexadecanoyl-CoA. (S)-3-Hydroxyhexadecanoyl-CoA <=> trans-Hexadec-2-enoyl-CoA + H2O (R04738, EC 4.2.1.17). Catalysed by enoyl-CoA hydratase: EFK13_14500.
3) (S)-3-Hydroxyhexadecanoyl-CoA <=> 3-Oxopalmitoyl-CoA. (S)-3-Hydroxyhexadecanoyl-CoA + NAD+ <=> 3-Oxopalmitoyl-CoA + NADH + H+ (R04737, EC 1.1.1.35). Catalysed by 3-hydroxyacyl-CoA dehydrogenase: EFK13_16840.
4) 3-Oxopalmitoyl-CoA <=> Tetradecanoyl-CoA + Acetyl-CoA. Tetradecanoyl-CoA + Acetyl-CoA <=> CoA + 3-Oxopalmitoyl-CoA (R03991, EC 2.3.1.16). Catalysed by acetyl-CoA acyltransferase: EFK13_16835.
5) Tetradecanoyl-CoA <=> trans-Tetradec-2-enoyl-CoA. Reaction R03990. No gene is listed for this step.
6) trans-Tetradec-2-enoyl-CoA <=> (S)-3-Hydroxytetradecanoyl-CoA. (S)-3-Hydroxytetradecanoyl-CoA <=> trans-Tetradec-2-enoyl-CoA + H2O (R04740, EC 4.2.1.17). Catalysed by enoyl-CoA hydratase: EFK13_14500.
7) (S)-3-Hydroxytetradecanoyl-CoA <=> 3-Oxotetradecanoyl-CoA. (S)-3-Hydroxytetradecanoyl-CoA + NAD+ <=> 3-Oxotetradecanoyl-CoA + NADH (R04739, EC 1.1.1.35). Catalysed by 3-hydroxyacyl-CoA dehydrogenase: EFK13_16840.
8) 3-Oxotetradecanoyl-CoA <=> Lauroyl-CoA + Acetyl-CoA. Lauroyl-CoA + Acetyl-CoA <=> CoA + 3-Oxotetradecanoyl-CoA (R03858, EC 2.3.1.16). Catalysed by acetyl-CoA acyltransferase: EFK13_16835.
9) Lauroyl-CoA <=> 2-trans-Dodecenoyl-CoA. Reaction R03857. No gene is listed for this step.
10) 2-trans-Dodecenoyl-CoA <=> (S)-3-Hydroxydodecanoyl-CoA. (S)-3-Hydroxydodecanoyl-CoA <=> 2-trans-Dodecenoyl-CoA + H2O (R04170, EC 4.2.1.17). Catalysed by enoyl-CoA hydratase: EFK13_14500.
11) (S)-3-Hydroxydodecanoyl-CoA <=> 3-Oxododecanoyl-CoA. (S)-3-Hydroxydodecanoyl-CoA + NAD+ <=> 3-Oxododecanoyl-CoA + NADH + H+ (R04741, EC 1.1.1.35). Catalysed by 3-hydroxyacyl-CoA dehydrogenase: EFK13_16840.
12) 3-Oxododecanoyl-CoA <=> Decanoyl-CoA + Acetyl-CoA. Decanoyl-CoA + Acetyl-CoA <=> CoA + 3-Oxododecanoyl-CoA (R04742, EC 2.3.1.16). Catalysed by acetyl-CoA acyltransferase: EFK13_16835.
13) Decanoyl-CoA <=> trans-Dec-2-enoyl-CoA. Reaction R04754. No gene is listed for this step.
14) trans-Dec-2-enoyl-CoA <=> (S)-Hydroxydecanoyl-CoA. (S)-Hydroxydecanoyl-CoA <=> trans-Dec-2-enoyl-CoA + H2O (R04744, EC 4.2.1.17). Catalysed by enoyl-CoA hydratase: EFK13_14500.
15) (S)-Hydroxydecanoyl-CoA <=> 3-Oxodecanoyl-CoA. (S)-Hydroxydecanoyl-CoA + NAD+ <=> 3-Oxodecanoyl-CoA + NADH + H+ (R04743, EC 1.1.1.35). Catalysed by 3-hydroxyacyl-CoA dehydrogenase: EFK13_16840.
16) 3-Oxodecanoyl-CoA <=> Octanoyl-CoA + Acetyl-CoA. Octanoyl-CoA + Acetyl-CoA <=> CoA + 3-Oxodecanoyl-CoA (R03778, EC 2.3.1.16). Catalysed by acetyl-CoA acyltransferase: EFK13_16835.
17) Octanoyl-CoA <=> trans-Oct-2-enoyl-CoA. Reaction R03777. No gene is listed for this step.
18) trans-Oct-2-enoyl-CoA <=> (S)-3-Hydroxyoctanoyl-CoA. (S)-3-Hydroxyoctanoyl-CoA <=> trans-Oct-2-enoyl-CoA + H2O (R04746, EC 4.2.1.17). Catalysed by enoyl-CoA hydratase: EFK13_14500.
19) (S)-3-Hydroxyoctanoyl-CoA <=> 3-Oxooctanoyl-CoA. (S)-3-Hydroxyoctanoyl-CoA + NAD+ <=> 3-Oxooctanoyl-CoA + NADH + H+ (R04745, EC 1.1.1.35). Catalysed by 3-hydroxyacyl-CoA dehydrogenase: EFK13_16840.
20) 3-Oxooctanoyl-CoA <=> Hexanoyl-CoA + Acetyl-CoA. Hexanoyl-CoA + Acetyl-CoA <=> CoA + 3-Oxooctanoyl-CoA (R04747, EC 2.3.1.16). Catalysed by acetyl-CoA acyltransferase: EFK13_16835.
21) Hexanoyl-CoA <=> trans-Hex-2-enoyl-CoA. Hexanoyl-CoA + FAD <=> trans-Hex-2-enoyl-CoA + FADH2 (R04751, EC 1.3.8.1). Catalysed by butyryl-CoA dehydrogenase: acdA (EFK13_19130).
22) trans-Hex-2-enoyl-CoA <=> (S)-Hydroxyhexanoyl-CoA. Reaction R04749. No gene is listed for this step.
23) (S)-Hydroxyhexanoyl-CoA <=> 3-Oxohexanoyl-CoA. (S)-Hydroxyhexanoyl-CoA + NAD+ <=> 3-Oxohexanoyl-CoA + NADH + H+ (R04748, EC 1.1.1.35). Catalysed by 3-hydroxyacyl-CoA dehydrogenase: EFK13_16840.
24) 3-Oxohexanoyl-CoA <=> Butanoyl-CoA + Acetyl-CoA. Acetyl-CoA + Butanoyl-CoA <=> CoA + 3-Oxohexanoyl-CoA (R01177, EC 2.3.1.16, 2.3.1.9). Catalysed by acetyl-CoA C-acetyltransferase: EFK13_05845, EFK13_12280; acetyl-CoA acyltransferase: EFK13_16835.
25) Butanoyl-CoA <=> Crotonoyl-CoA. Butanoyl-CoA + FAD <=> FADH2 + Crotonoyl-CoA (R01175, EC 1.3.8.1). Catalysed by butyryl-CoA dehydrogenase: acdA.
26) Crotonoyl-CoA <=> (S)-3-Hydroxybutanoyl-CoA. (S)-3-Hydroxybutanoyl-CoA <=> Crotonoyl-CoA + H2O (R03026, EC 4.2.1.150, 4.2.1.17). Catalysed by short-chain-enoyl-CoA hydratase: EFK13_10060; enoyl-CoA hydratase: EFK13_14500.
27) (S)-3-Hydroxybutanoyl-CoA <=> Acetoacetyl-CoA. (S)-3-Hydroxybutanoyl-CoA + NAD+ <=> Acetoacetyl-CoA + NADH + H+ (R01975, EC 1.1.1.35). Catalysed by 3-hydroxyacyl-CoA dehydrogenase: EFK13_16840.
28) Acetoacetyl-CoA <=> Acetyl-CoA. 2 Acetyl-CoA <=> CoA + Acetoacetyl-CoA (R00238, EC 2.3.1.16, 2.3.1.9). Catalysed by acetyl-CoA C-acetyltransferase: EFK13_05845, EFK13_12280; acetyl-CoA acyltransferase: EFK13_16835.

[Reaction sequence 62]
1) L-Glutamate <=> L-Glutamyl-tRNA(Glu). tRNA(Glu) + L-Glutamate + ATP <=> L-Glutamyl-tRNA(Glu) + Diphosphate + AMP (R05578, EC 6.1.1.24). Catalysed by nondiscriminating glutamyl-tRNA synthetase: gltX (EFK13_00610).
2) L-Glutamyl-tRNA(Glu) <=> (S)-4-Amino-5-oxopentanoate. Reaction R04109 (hemA), as in step 1 of reaction sequence 16.
3) (S)-4-Amino-5-oxopentanoate <=> 5-Aminolevulinate. Reaction R02272 (EFK13_04885, hemL), as in step 2 of reaction sequence 16.
4) 5-Aminolevulinate <=> Porphobilinogen. Reaction R00036 (hemB), as in step 3 of reaction sequence 16.
5) Porphobilinogen <=> Hydroxymethylbilane. Reaction R00084 (hemC), as in step 4 of reaction sequence 16.
6) Hydroxymethylbilane <=> Uroporphyrinogen III. Reaction R03165 (EFK13_06845, hemD, cobA), as in step 5 of reaction sequence 16.
7) Uroporphyrinogen III <=> Coproporphyrinogen III. Reaction R03197 (hemE), as in step 6 of reaction sequence 16.
8) Coproporphyrinogen III <=> Protoporphyrinogen IX. Coproporphyrinogen III + 2 S-Adenosyl-L-methionine <=> Protoporphyrinogen IX + 2 CO2 + 2 L-Methionine + 2 5'-Deoxyadenosine (R06895, EC 1.3.98.3). Catalysed by oxygen-independent coproporphyrinogen III oxidase: EFK13_05570, hemW (EFK13_12965).
9) Protoporphyrinogen IX <=> Protoporphyrin. Protoporphyrinogen IX + 3 Oxygen <=> Protoporphyrin + 3 Hydrogen peroxide (R03222, EC 1.3.3.4). Catalysed by protoporphyrinogen/coproporphyrinogen III oxidase: hemY.
10) Protoporphyrin <=> Heme. Protoporphyrin + Fe2+ <=> Heme + 2 H+ (R00310, EC 4.98.1.1). Catalysed by protoporphyrin/coproporphyrin ferrochelatase: hemH.

[Reaction sequence 63 (genes listed for only part of it)]
1) L-Aspartate <=> 4-Phospho-L-aspartate. Reaction R00480 (EFK13_02340, dapG, EFK13_14470), as in step 1 of reaction sequence 10.
2) 4-Phospho-L-aspartate <=> L-Aspartate 4-semialdehyde. Reaction R02291 (asd), as in step 2 of reaction sequence 10.
3) L-Aspartate 4-semialdehyde <=> (2S,4S)-4-Hydroxy-2,3,4,5-tetrahydrodipicolinate. Reaction R10147 (dapA), as in step 3 of reaction sequence 10.
4) (2S,4S)-4-Hydroxy-2,3,4,5-tetrahydrodipicolinate <=> 2,3,4,5-Tetrahydrodipicolinate. Reaction R04198 (dapB), as in step 4 of reaction sequence 10. Alternatively: Reaction R04199 (dapB), as in step 4 of reaction sequence 10.
5) 2,3,4,5-Tetrahydrodipicolinate <=> N-Succinyl-2-L-amino-6-oxoheptanedioate. Reaction R04365. No gene is listed for this step.
6) N-Succinyl-2-L-amino-6-oxoheptanedioate <=> N-Succinyl-LL-2,6-diaminoheptanedioate. N-Succinyl-LL-2,6-diaminoheptanedioate + 2-Oxoglutarate <=> N-Succinyl-2-L-amino-6-oxoheptanedioate + L-Glutamate (R04475, EC 2.6.1.17). Catalysed by acetylornithine/N-succinyldiaminopimelate aminotransferase: EFK13_06280.
7) N-Succinyl-LL-2,6-diaminoheptanedioate <=> LL-2,6-Diaminoheptanedioate. N-Succinyl-LL-2,6-diaminoheptanedioate + H2O <=> Succinate + LL-2,6-Diaminoheptanedioate (R02734, EC 3.5.1.18). Catalysed by succinyl-diaminopimelate desuccinylase: pepV (EFK13_15245).
8) LL-2,6-Diaminoheptanedioate <=> meso-2,6-Diaminoheptanedioate. Reaction R02735 (dapF), as in step 8 of reaction sequence 10.
9) meso-2,6-Diaminoheptanedioate <=> L-Lysine. Reaction R00451 (lysA), as in step 9 of reaction sequence 10.

[Reaction sequence 64 (genes listed for only part of it)]
1) Acetyl-CoA <=> Pyruvate. Reaction R01196 or R10866. No gene is listed for this step.
2) Pyruvate <=> Phosphoenolpyruvate. ATP + Pyruvate + Orthophosphate <=> AMP + Phosphoenolpyruvate + Diphosphate (R00206, EC 2.7.9.1). Catalysed by pyruvate, orthophosphate dikinase: EFK13_10500.
3) Phosphoenolpyruvate <=> Oxaloacetate. Reaction R00345. No gene is listed for this step.
  Alternative to steps 2-3: Pyruvate <=> Oxaloacetate. ATP + Pyruvate + HCO3- <=> ADP + Orthophosphate + Oxaloacetate (R00344, EC 6.4.1.1). Catalysed by pyruvate carboxylase: pyc (EFK13_08245).
4) Oxaloacetate <=> (S)-Malate. Reaction R00342 (mdh), as in step 10 of reaction sequence 5.
5) (S)-Malate <=> Fumarate. Reaction R01082 (fumC), as in step 9 of reaction sequence 5.
6) Fumarate <=> Succinate. Reaction R02164 (sdhA, sdhB, sdhC), as in step 8 of reaction sequence 5.
7) Succinate <=> Succinyl-CoA. Reaction R00405 (sucD, sucC), as in step 7 of reaction sequence 5.
8) Succinyl-CoA <=> 2-Oxoglutarate. Reaction R01197. No gene is listed for this step.
9) 2-Oxoglutarate <=> Isocitrate. Reaction R00267 (icd), as in step 3 of reaction sequence 5.
10) Isocitrate <=> cis-Aconitate. Reaction R01900 (acnA), as in step 2 of reaction sequence 5.
11) cis-Aconitate <=> Citrate. Reaction R01325 (acnA), as in step 2 of reaction sequence 5.
12) Citrate <=> (3S)-Citryl-CoA. Reaction R01322. No gene is listed for this step.
13) (3S)-Citryl-CoA <=> Oxaloacetate + Acetyl-CoA. Reaction R00354. No gene is listed for this step.

[Reaction sequence 65 (genes listed for only part of it)]
1) Malonyl-[acyl-carrier protein] <=> Malonyl-[acp] methyl ester. Reaction R09543. No gene is listed for this step.
2) Malonyl-[acp] methyl ester <=> 3-Ketoglutaryl-[acp] methyl ester. Malonyl-[acp] methyl ester + Malonyl-[acyl-carrier protein] <=> 3-Ketoglutaryl-[acp] methyl ester + CO2 + Acyl-carrier protein (R10115, EC 2.3.1.179). Catalysed by 3-oxoacyl-[acyl-carrier-protein] synthase II: fabF.
3) 3-Ketoglutaryl-[acp] methyl ester <=> 3-Hydroxyglutaryl-[acp] methyl ester. 3-Ketoglutaryl-[acp] methyl ester + NADPH + H+ <=> 3-Hydroxyglutaryl-[acp] methyl ester + NADP+ (R10116, EC 1.1.1.100). Catalysed by 3-oxoacyl-[acyl-carrier protein] reductase: fabG, EFK13_09260, EFK13_14970, EFK13_16880.
4) 3-Hydroxyglutaryl-[acp] methyl ester <=> Enoylglutaryl-[acp] methyl ester. 3-Hydroxyglutaryl-[acp] methyl ester <=> Enoylglutaryl-[acp] methyl ester + H2O (R10117, EC 4.2.1.59). Catalysed by 3-hydroxyacyl-[acyl-carrier-protein] dehydratase: fabZ.
5) Enoylglutaryl-[acp] methyl ester <=> Glutaryl-[acp] methyl ester. Enoylglutaryl-[acp] methyl ester + NADPH + H+ <=> Glutaryl-[acp] methyl ester + NADP+ (R10118, EC 1.3.1.10). Catalysed by enoyl-[acyl-carrier protein] reductase I: fabI.
6) Glutaryl-[acp] methyl ester <=> 3-Ketopimeloyl-[acp] methyl ester. Glutaryl-[acp] methyl ester + Malonyl-[acyl-carrier protein] <=> 3-Ketopimeloyl-[acp] methyl ester + CO2 + Acyl-carrier protein (R10119, EC 2.3.1.179). Catalysed by 3-oxoacyl-[acyl-carrier-protein] synthase II: fabF.
7) 3-Ketopimeloyl-[acp] methyl ester <=> 3-Hydroxypimeloyl-[acp] methyl ester. 3-Ketopimeloyl-[acp] methyl ester + NADPH + H+ <=> 3-Hydroxypimeloyl-[acp] methyl ester + NADP+ (R10120, EC 1.1.1.100). Catalysed by 3-oxoacyl-[acyl-carrier protein] reductase: fabG, EFK13_09260, EFK13_14970, EFK13_16880.
8) 3-Hydroxypimeloyl-[acp] methyl ester <=> Enoylpimeloyl-[acp] methyl ester. 3-Hydroxypimeloyl-[acp] methyl ester <=> Enoylpimeloyl-[acp] methyl ester + H2O (R10121, EC 4.2.1.59). Catalysed by 3-hydroxyacyl-[acyl-carrier-protein] dehydratase: fabZ.
9) Enoylpimeloyl-[acp] methyl ester <=> Pimeloyl-[acyl-carrier protein] methyl ester. Enoylpimeloyl-[acp] methyl ester + NADPH + H+ <=> Pimeloyl-[acyl-carrier protein] methyl ester + NADP+ (R10122, EC 1.3.1.10). Catalysed by enoyl-[acyl-carrier protein] reductase I: fabI.
10) Pimeloyl-[acyl-carrier protein] methyl ester <=> Pimeloyl-[acyl-carrier protein]. Reaction R09725. No gene is listed for this step.

[Reaction sequence 66]
1) Chorismate <=> Anthranilate. Chorismate + Ammonia <=> Anthranilate + Pyruvate + H2O (R00985, EC 4.1.3.27). Catalysed by anthranilate synthase component I: trpE (EFK13_11500). Alternatively: Chorismate + L-Glutamine <=> Anthranilate + Pyruvate + L-Glutamate (R00986, EC 4.1.3.27). Catalysed by anthranilate synthase component I: trpE.
2) Anthranilate <=> N-(5-Phospho-D-ribosyl)anthranilate. N-(5-Phospho-D-ribosyl)anthranilate + Diphosphate <=> Anthranilate + 5-Phospho-alpha-D-ribose 1-diphosphate (R01073, EC 2.4.2.18). Catalysed by anthranilate phosphoribosyltransferase: trpD (EFK13_11495).
3) N-(5-Phospho-D-ribosyl)anthranilate <=> 1-(2-Carboxyphenylamino)-1-deoxy-D-ribulose 5-phosphate (R03509, EC 5.3.1.24). Catalysed by phosphoribosylanthranilate isomerase: EFK13_11485.
4) 1-(2-Carboxyphenylamino)-1-deoxy-D-ribulose 5-phosphate <=> Indoleglycerol phosphate. 1-(2-Carboxyphenylamino)-1-deoxy-D-ribulose 5-phosphate <=> Indoleglycerol phosphate + CO2 + H2O (R03508, EC 4.1.1.48). Catalysed by indole-3-glycerol phosphate synthase: trpC (EFK13_11490).
5) Indoleglycerol phosphate <=> L-Tryptophan. L-Serine + Indoleglycerol phosphate <=> L-Tryptophan + D-Glyceraldehyde 3-phosphate + H2O (R02722, EC 4.2.1.20). Catalysed by tryptophan synthase alpha chain: trpA (EFK13_11475); tryptophan synthase beta chain: trpB (EFK13_11480).

[Reaction sequence 67]
1) L-Glutamine <=> Carbamoyl phosphate. 2 ATP + L-Glutamine + HCO3- + H2O <=> 2 ADP + Orthophosphate + L-Glutamate + Carbamoyl phosphate (R00575, EC 6.3.5.5). Catalysed by carbamoyl-phosphate synthase large subunit: EFK13_06290, carB (EFK13_08585); carbamoyl-phosphate synthase small subunit: EFK13_06285, EFK13_08580.
2) Carbamoyl phosphate <=> N-Carbamoyl-L-aspartate. Carbamoyl phosphate + L-Aspartate <=> Orthophosphate + N-Carbamoyl-L-aspartate (R01397, EC 2.1.3.2). Catalysed by aspartate carbamoyltransferase catalytic subunit: EFK13_08570.
3) N-Carbamoyl-L-aspartate <=> (S)-Dihydroorotate. (S)-Dihydroorotate + H2O <=> N-Carbamoyl-L-aspartate (R01993, EC 3.5.2.3). Catalysed by dihydroorotase: EFK13_08575.
4) (S)-Dihydroorotate <=> Orotate. (S)-Dihydroorotate + NAD+ <=> Orotate + H+ + NADH (R01869, EC 1.3.1.14). Catalysed by dihydroorotate dehydrogenase electron transfer subunit: pyrK (EFK13_08590); dihydroorotate dehydrogenase (NAD+) catalytic subunit: EFK13_08595.
5) Orotate + 5-Phospho-alpha-D-ribose 1-diphosphate <=> Orotidine 5'-phosphate. Orotidine 5'-phosphate + Diphosphate <=> Orotate + 5-Phospho-alpha-D-ribose 1-diphosphate (R01870, EC 2.4.2.10). Catalysed by orotate phosphoribosyltransferase: pyrE (EFK13_08605).
6) Orotidine 5'-phosphate <=> UMP. Orotidine 5'-phosphate <=> UMP + CO2 (R00965, EC 4.1.1.23). Catalysed by orotidine-5'-phosphate decarboxylase: pyrF (EFK13_08600).

[Reaction sequence 68 (genes listed for only part of it)]
1) L-Leucine <=> 4-Methyl-2-oxopentanoate. L-Leucine + 2-Oxoglutarate <=> 4-Methyl-2-oxopentanoate + L-Glutamate (R01090, EC 2.6.1.42). Catalysed by branched-chain amino acid aminotransferase: EFK13_01575, ilvE, EFK13_19830.
2) 4-Methyl-2-oxopentanoate + Enzyme N6-(lipoyl)lysine => [Dihydrolipoyllysine-residue (2-methylpropanoyl)transferase] S-(3-methylbutanoyl)dihydrolipoyllysine. 4-Methyl-2-oxopentanoate + Thiamin diphosphate <=> 3-Methyl-1-hydroxybutyl-ThPP + CO2 (R07601, EC 1.2.4.4). Catalysed by 2-oxoisovalerate dehydrogenase E1 component subunit alpha: bfmBAA (EFK13_12220); 2-oxoisovalerate dehydrogenase E1 component subunit beta: bfmBAB (EFK13_12215). Then: 3-Methyl-1-hydroxybutyl-ThPP + Enzyme N6-(lipoyl)lysine <=> [Dihydrolipoyllysine-residue (2-methylpropanoyl)transferase] S-(3-methylbutanoyl)dihydrolipoyllysine + Thiamin diphosphate (R07602, EC 1.2.4.4). Catalysed by 2-oxoisovalerate dehydrogenase E1 component subunit alpha: bfmBAA; 2-oxoisovalerate dehydrogenase E1 component subunit beta: bfmBAB.
3) [Dihydrolipoyllysine-residue (2-methylpropanoyl)transferase] S-(3-methylbutanoyl)dihydrolipoyllysine <=> 3-Methylbutanoyl-CoA + Enzyme N6-(dihydrolipoyl)lysine. 3-Methylbutanoyl-CoA + Enzyme N6-(dihydrolipoyl)lysine <=> CoA + [Dihydrolipoyllysine-residue (2-methylpropanoyl)transferase] S-(3-methylbutanoyl)dihydrolipoyllysine (R04097, EC 2.3.1.168). Catalysed by 2-oxoisovalerate dehydrogenase E2 component (dihydrolipoyl transacylase): EFK13_12210.
4) Enzyme N6-(dihydrolipoyl)lysine <=> Enzyme N6-(lipoyl)lysine. Reaction R07618 (acoL, lpdA), as in step 6 of reaction sequence 5.
5) From the product of step 3: 3-Methylbutanoyl-CoA <=> 3-Methylcrotonyl-CoA. Reaction R04095. No gene is listed for this step.
6) 3-Methylcrotonyl-CoA <=> 3-Methylglutaconyl-CoA. Reaction R04138. No gene is listed for this step.
7) 3-Methylglutaconyl-CoA <=> (S)-3-Hydroxy-3-methylglutaryl-CoA. Reaction R02085. No gene is listed for this step.
8) (S)-3-Hydroxy-3-methylglutaryl-CoA <=> Acetoacetate. (S)-3-Hydroxy-3-methylglutaryl-CoA <=> Acetyl-CoA + Acetoacetate (R01360, EC 4.1.3.4). Catalysed by hydroxymethylglutaryl-CoA lyase: ldeG (EFK13_10065).

[Reaction sequence 69 (genes listed for only part of it)]
1) Xanthine <=> Urate. Reaction R02103 (pucD, pucC, pucE), as in step 7 of reaction sequence 28.
2) Urate <=> 5-Hydroxyisourate. Urate + Oxygen + H2O <=> 5-Hydroxyisourate + Hydrogen peroxide (R02106, EC 1.7.3.3). Catalysed by urate oxidase / 2-oxo-4-hydroxy-4-carboxy-5-ureidoimidazoline decarboxylase: pucL (EFK13_16635).
3) 5-Hydroxyisourate <=> 5-Hydroxy-2-oxo-4-ureido-2,5-dihydro-1H-imidazole-5-carboxylate. 5-Hydroxyisourate + H2O <=> 5-Hydroxy-2-oxo-4-ureido-2,5-dihydro-1H-imidazole-5-carboxylate (R06601, EC 3.5.2.17). Catalysed by 5-hydroxyisourate hydrolase: uraH (EFK13_16640).
4) 5-Hydroxy-2-oxo-4-ureido-2,5-dihydro-1H-imidazole-5-carboxylate <=> (S)-Allantoin. 5-Hydroxy-2-oxo-4-ureido-2,5-dihydro-1H-imidazole-5-carboxylate <=> (S)-Allantoin + CO2 (R06604, EC 4.1.1.97). Catalysed by urate oxidase / 2-oxo-4-hydroxy-4-carboxy-5-ureidoimidazoline decarboxylase: pucL.
5) (S)-Allantoin <=> Allantoate. (S)-Allantoin + H2O <=> Allantoate (R02425, EC 3.5.2.5). Catalysed by allantoinase: EFK13_16615.
6) Allantoate <=> Urea. Reaction R02422. No gene is listed for this step.

[Reaction sequence 70 (genes listed for only part of it)]
1) Phosphoenolpyruvate <=> (2R)-O-Phospho-3-sulfolactate. (2R)-O-Phospho-3-sulfolactate <=> Sulfite + Phosphoenolpyruvate (R07476, EC 4.4.1.19). Catalysed by phosphosulfolactate synthase: EFK13_06160.
2) (2R)-O-Phospho-3-sulfolactate <=> (2R)-3-Sulfolactate. (2R)-O-Phospho-3-sulfolactate + H2O <=> (2R)-3-Sulfolactate + Orthophosphate (R05789, EC 3.1.3.71). Catalysed by 2-phosphosulfolactate phosphatase: EFK13_06155.
3) (2R)-3-Sulfolactate <=> 3-Sulfopyruvate. (2R)-3-Sulfolactate + NAD+ <=> 3-Sulfopyruvate + NADH + H+ (R07136, EC 1.1.1.37). Catalysed by malate dehydrogenase: mdh.
4) 3-Sulfopyruvate <=> Sulfoacetaldehyde. 3-Sulfopyruvate <=> Sulfoacetaldehyde + CO2 (R05774, EC 4.1.1.79). Catalysed by sulfopyruvate decarboxylase subunit alpha: EFK13_01310; sulfopyruvate decarboxylase subunit beta: EFK13_01315.
5) Sulfoacetaldehyde <=> Coenzyme M. Reaction R09153. No gene is listed for this step.

[Reaction sequence 71 (genes listed for only part of it)]
1) D-Glucuronate <=> D-Fructuronate (R01482, EC 5.3.1.12). Catalysed by glucuronate isomerase: uxaC.
2) D-Fructuronate <=> D-Mannonate. Reaction R02454. No gene is listed for this step.
3) D-Mannonate <=> 2-Dehydro-3-deoxy-D-gluconate. D-Mannonate <=> 2-Dehydro-3-deoxy-D-gluconate + H2O (R05606, EC 4.2.1.8). Catalysed by mannonate dehydratase: uxuA (EFK13_06900).
4) 2-Dehydro-3-deoxy-D-gluconate <=> 2-Dehydro-3-deoxy-6-phospho-D-gluconate. Reaction R01541 (kdgK), as in step 4 of reaction sequence 35.
5) 2-Dehydro-3-deoxy-6-phospho-D-gluconate <=> Pyruvate + D-Glyceraldehyde 3-phosphate. Reaction R05605 (eda), as in step 5 of reaction sequence 35.

The pathway described above: Metabolic pathways - Bacillus cabrialesii
KEGG pathway bcab01100
